One subsystem of starting_model (opencobra/cobratoolbox), a genome-scale metabolic model of Homo sapiens: 36 reactions and 23 genes.

1. GlcN-acylPI mannosyltransferase, endoplasmic reticulum
   0.1 Dolichyl phosphate D-mannose, human liver homolog + glucosaminyl-acylphosphatidylinositol -> proton + 0.1 dolichyl phosphate(2-) + mannosyl-glucosaminyl-acylphosphatidylinositiol (H2)  (endoplasmic reticulum)
   Genes: (PIGM) and (PIGX)

2. H2 phosphoethanolaminyl transferase, endoplasmic reticulum
   mannosyl-glucosaminyl-acylphosphatidylinositiol (H2) + phosphatidylethanolamine -> diglyceride + phosphoethanolaminyl-mannosyl-glucosylaminyl-acylphosphatidylinositol (H5)  (endoplasmic reticulum)
   Genes: (PIGN) or (PIGN)

3. H5 mannosyltransferase, endoplasmic reticulum
   0.1 Dolichyl phosphate D-mannose, human liver homolog + phosphoethanolaminyl-mannosyl-glucosylaminyl-acylphosphatidylinositol (H5) -> (mannosyl),(phosphoethanolaminyl)-mannosyl-glucosylaminyl-acylphosphatidylinositol (B) + proton + 0.1 dolichyl phosphate(2-)  (endoplasmic reticulum)
   Genes: PIGV

4. B mannosyltransferase, endoplasmic reticulum
   0.1 Dolichyl phosphate D-mannose, human liver homolog + (mannosyl),(phosphoethanolaminyl)-mannosyl-glucosylaminyl-acylphosphatidylinositol (B) -> proton + 0.1 dolichyl phosphate(2-) + (dimannosyl),(phosphoethanolaminyl)-mannosyl-glucosylaminyl-acylphosphatidylinositol (H6)  (endoplasmic reticulum)
   Genes: PIGB

5. H6 phosphoethanolaminyl transferase, endoplasmic reticulum
   (dimannosyl),(phosphoethanolaminyl)-mannosyl-glucosylaminyl-acylphosphatidylinositol (H6) + phosphatidylethanolamine -> diglyceride + (phosphoethanolaminyl-dimannosyl),(phosphoethanolaminyl)-mannosyl-glucosaminyl-acylphosphatidylinositol (H7)  (endoplasmic reticulum)
   Genes: (PIGO) and (PIGF) or (PIGO) and (PIGF) or (PIGF) and (PIGO) or (PIGO) and (PIGF)

6. H7 phosphoethanolaminyl transferase, endoplasmic reticulum
   phosphatidylethanolamine + (phosphoethanolaminyl-dimannosyl),(phosphoethanolaminyl)-mannosyl-glucosaminyl-acylphosphatidylinositol (H7) -> diglyceride + {[PE-Man-],[PE-]Man},{PE-}Man-GlcN-acylPI  (endoplasmic reticulum)
   Genes: (PIGF) and (PIGG) or (PIGF) and (PIGG)

7. H8 mannosyltransferase, endoplasmic reticulum
   0.1 Dolichyl phosphate D-mannose, human liver homolog + {[PE-Man-],[PE-]Man},{PE-}Man-GlcN-acylPI -> proton + 0.1 dolichyl phosphate(2-) + m  (endoplasmic reticulum)
   Genes: PIGZ

8. M4A transamidase, endoplasmic reticulum
   glycophosphatidylinositol (GPI)-anchored protein precursor + m -> glycophosphatidylinositol (GPI) signal sequence (C-terminal peptide) + m  (endoplasmic reticulum)
   Genes: (PIGK) and (GPAA1) and (PIGU) and (PIGS)

9. H8 mannosyltransferase, endoplasmic reticulum
   0.1 Dolichyl phosphate D-mannose, human uterine homolog + {[PE-Man-],[PE-]Man},{PE-}Man-GlcN-acylPI -> proton + 0.1 dolichyl phosphate(2-) + m  (endoplasmic reticulum)
   Genes: PIGZ

10. H8 transamidase, endoplasmic reticulum
   {[PE-Man-],[PE-]Man},{PE-}Man-GlcN-acylPI + glycophosphatidylinositol (GPI)-anchored protein precursor -> glycophosphatidylinositol (GPI) signal sequence (C-terminal peptide) + {[(Prot-PE-Man),(PE)-Man],[PE]}-Man-GlcN-acylPI  (endoplasmic reticulum)
   Genes: (PIGK) and (GPAA1) and (PIGU) and (PIGS) and (PIGT)

11. Glycophosphatidylinositol (GPI) deacylase, endoplasmic reticulum
   H2O + {[(Prot-PE-Man),(PE)-Man],[PE]}-Man-GlcN-acylPI -> proton + deacylated-glycophosphatidylinositol (GPI)-anchored protein + Hexadecanoate (n-C16:0)  (endoplasmic reticulum)
   Genes: PGAP1

12. H7 mannosyltransferase, endoplasmic reticulum
   0.1 Dolichyl phosphate D-mannose, human liver homolog + (phosphoethanolaminyl-dimannosyl),(phosphoethanolaminyl)-mannosyl-glucosaminyl-acylphosphatidylinositol (H7) -> proton + 0.1 dolichyl phosphate(2-) + ({[(mannosyl),(phosphoethanolaminyl)]-dimannosyl},{phosphoethanolaminyl})-mannosyl-glucosaminyl-acylphosphatidylinositol (M4B)  (endoplasmic reticulum)
   Genes: PIGZ

13. M4B phosphoethanolaminyl transferase, endoplasmic reticulum
   phosphatidylethanolamine + ({[(mannosyl),(phosphoethanolaminyl)]-dimannosyl},{phosphoethanolaminyl})-mannosyl-glucosaminyl-acylphosphatidylinositol (M4B) -> diglyceride + m  (endoplasmic reticulum)
   Genes: (PIGF) and (PIGG) or (PIGF) and (PIGG)

14. M4B transamidase, endoplasmic reticulum
   ({[(mannosyl),(phosphoethanolaminyl)]-dimannosyl},{phosphoethanolaminyl})-mannosyl-glucosaminyl-acylphosphatidylinositol (M4B) + glycophosphatidylinositol (GPI)-anchored protein precursor -> glycophosphatidylinositol (GPI) signal sequence (C-terminal peptide) + ({[(mannosyl),(phosphoethanolaminyl)]-dimannosyl},{phosphoethanolaminyl})-mannosyl-glucosaminyl-acylphosphatidylinositol-Protein (M4B)  (endoplasmic reticulum)
   Genes: (PIGK) and (PIGU) and (GPAA1) and (PIGS) and (PIGT)

15. H7 mannosyltransferase, endoplasmic reticulum
   0.1 Dolichyl phosphate D-mannose, human uterine homolog + (phosphoethanolaminyl-dimannosyl),(phosphoethanolaminyl)-mannosyl-glucosaminyl-acylphosphatidylinositol (H7) -> proton + 0.1 dolichyl phosphate(2-) + ({[(mannosyl),(phosphoethanolaminyl)]-dimannosyl},{phosphoethanolaminyl})-mannosyl-glucosaminyl-acylphosphatidylinositol (M4B)  (endoplasmic reticulum)
   Genes: PIGZ

16. H7'TAer
   (phosphoethanolaminyl-dimannosyl),(phosphoethanolaminyl)-mannosyl-glucosaminyl-acylphosphatidylinositol (H7) + glycophosphatidylinositol (GPI)-anchored protein precursor -> glycophosphatidylinositol (GPI) signal sequence (C-terminal peptide) + (phosphoethanolaminyl-dimannosyl),(phosphoethanolaminyl)-mannosyl-glucosaminyl-acylphosphatidylinositol  (endoplasmic reticulum)
   Genes: (PIGK) and (GPAA1) and (PIGU) and (PIGS) and (PIGT)

17. Glycophosphatidylinositol (GPI) deacylase, endoplasmic reticulum
   H2O + (phosphoethanolaminyl-dimannosyl),(phosphoethanolaminyl)-mannosyl-glucosaminyl-acylphosphatidylinositol -> proton + deacylated-(phosphoethanolaminyl-dimannosyl),(phosphoethanolaminyl)-mannosyl-glucosaminyl-acylphosphatidylinositol + Hexadecanoate (n-C16:0)  (endoplasmic reticulum)
   Genes: PGAP1

18. H6 mannosyltransferase, endoplasmic reticulum
   0.1 Dolichyl phosphate D-mannose, human liver homolog + (dimannosyl),(phosphoethanolaminyl)-mannosyl-glucosylaminyl-acylphosphatidylinositol (H6) -> proton + 0.1 dolichyl phosphate(2-) + (trimannosyl),(phosphoethanolaminyl)-mannosyl-glucosaminyl-acylphosphatidylinositol (M4C)  (endoplasmic reticulum)
   Genes: PIGZ

19. M4C phosphoethanolaminyl transferase, endoplasmic reticulum
   phosphatidylethanolamine + (trimannosyl),(phosphoethanolaminyl)-mannosyl-glucosaminyl-acylphosphatidylinositol (M4C) -> diglyceride + ({[(mannosyl),(phosphoethanolaminyl)]-dimannosyl},{phosphoethanolaminyl})-mannosyl-glucosaminyl-acylphosphatidylinositol (M4B)  (endoplasmic reticulum)
   Genes: (PIGO) and (PIGF) or (PIGF) and (PIGO) or (PIGO) and (PIGF) or (PIGO) and (PIGF)

20. H6 mannosyltransferase, endoplasmic reticulum
   (dimannosyl),(phosphoethanolaminyl)-mannosyl-glucosylaminyl-acylphosphatidylinositol (H6) + 0.1 Dolichyl phosphate D-mannose, human uterine homolog -> proton + 0.1 dolichyl phosphate(2-) + (trimannosyl),(phosphoethanolaminyl)-mannosyl-glucosaminyl-acylphosphatidylinositol (M4C)  (endoplasmic reticulum)
   Genes: PIGZ

21. B mannosyltransferase, endoplasmic reticulum
   (mannosyl),(phosphoethanolaminyl)-mannosyl-glucosylaminyl-acylphosphatidylinositol (B) + 0.1 Dolichyl phosphate D-mannose, human uterine homolog -> proton + (dimannosyl),(phosphoethanolaminyl)-mannosyl-glucosylaminyl-acylphosphatidylinositol (H6) + 0.1 dolichyl phosphate(2-)  (endoplasmic reticulum)
   Genes: PIGB

22. H5 mannosyltransferase, endoplasmic reticulum
   0.1 Dolichyl phosphate D-mannose, human uterine homolog + phosphoethanolaminyl-mannosyl-glucosylaminyl-acylphosphatidylinositol (H5) -> (mannosyl),(phosphoethanolaminyl)-mannosyl-glucosylaminyl-acylphosphatidylinositol (B) + proton + 0.1 dolichyl phosphate(2-)  (endoplasmic reticulum)
   Genes: PIGV

23. H2 mannosyltransferase, endoplasmic reticulum
   0.1 Dolichyl phosphate D-mannose, human liver homolog + mannosyl-glucosaminyl-acylphosphatidylinositiol (H2) -> proton + 0.1 dolichyl phosphate(2-) + dimannosyl-glucosaminyl-acylphosphatidylinositol (H3)  (endoplasmic reticulum)
   Genes: PIGV

24. H3 phosphoethanolaminyl transferase, endoplasmic reticulum
   phosphatidylethanolamine + dimannosyl-glucosaminyl-acylphosphatidylinositol (H3) -> (mannosyl),(phosphoethanolaminyl)-mannosyl-glucosylaminyl-acylphosphatidylinositol (B) + diglyceride  (endoplasmic reticulum)
   Genes: (PIGN) or (PIGN)

25. H3 mannosyltransferase, endoplasmic reticulum
   0.1 Dolichyl phosphate D-mannose, human liver homolog + dimannosyl-glucosaminyl-acylphosphatidylinositol (H3) -> proton + 0.1 dolichyl phosphate(2-) + trimannosyl-glucosaminyl-acylphosphatidylinositol (H4)  (endoplasmic reticulum)
   Genes: PIGB

26. H4 phosphoethanolaminyl transferase, endoplasmic reticulum
   phosphatidylethanolamine + trimannosyl-glucosaminyl-acylphosphatidylinositol (H4) -> diglyceride + phosphoethanolaminyl-trimannosyl-glucosaminyl-acylphosphatidylinositol (H6)  (endoplasmic reticulum)
   Genes: (PIGO) and (PIGF) or (PIGO) and (PIGF) or (PIGF) and (PIGO) or (PIGO) and (PIGF)

27. H6'ET2er
   phosphatidylethanolamine + phosphoethanolaminyl-trimannosyl-glucosaminyl-acylphosphatidylinositol (H6) -> diglyceride + (phosphoethanolaminyl-mannosyl),(phosphoethanolaminyl)-dimannosyl-glucosaminyl-acylphosphatidylinositol (H7)  (endoplasmic reticulum)
   Genes: (PIGF) and (PIGG) or (PIGF) and (PIGG)

28. H7'ETer
   phosphatidylethanolamine + (phosphoethanolaminyl-mannosyl),(phosphoethanolaminyl)-dimannosyl-glucosaminyl-acylphosphatidylinositol (H7) -> diglyceride + {[PE-Man-],[PE-]Man},{PE-}Man-GlcN-acylPI  (endoplasmic reticulum)
   Genes: (PIGN) or (PIGN)

29. H6'ETer
   phosphatidylethanolamine + phosphoethanolaminyl-trimannosyl-glucosaminyl-acylphosphatidylinositol (H6) -> diglyceride + (phosphoethanolaminyl-dimannosyl),(phosphoethanolaminyl)-mannosyl-glucosaminyl-acylphosphatidylinositol (H7)  (endoplasmic reticulum)
   Genes: (PIGN) or (PIGN)

30. H4 phosphoethanolaminyl transferase, endoplasmic reticulum
   phosphatidylethanolamine + trimannosyl-glucosaminyl-acylphosphatidylinositol (H4) -> (dimannosyl),(phosphoethanolaminyl)-mannosyl-glucosylaminyl-acylphosphatidylinositol (H6) + diglyceride  (endoplasmic reticulum)
   Genes: (PIGN) or (PIGN)

31. H3 mannosyltransferase, endoplasmic reticulum
   0.1 Dolichyl phosphate D-mannose, human uterine homolog + dimannosyl-glucosaminyl-acylphosphatidylinositol (H3) -> proton + 0.1 dolichyl phosphate(2-) + trimannosyl-glucosaminyl-acylphosphatidylinositol (H4)  (endoplasmic reticulum)
   Genes: PIGB

32. H2 mannosyltransferase, endoplasmic reticulum
   0.1 Dolichyl phosphate D-mannose, human uterine homolog + mannosyl-glucosaminyl-acylphosphatidylinositiol (H2) -> proton + 0.1 dolichyl phosphate(2-) + dimannosyl-glucosaminyl-acylphosphatidylinositol (H3)  (endoplasmic reticulum)
   Genes: PIGV

33. GlcN-acylPI mannosyltransferase, endoplasmic reticulum
   0.1 Dolichyl phosphate D-mannose, human uterine homolog + glucosaminyl-acylphosphatidylinositol -> proton + 0.1 dolichyl phosphate(2-) + mannosyl-glucosaminyl-acylphosphatidylinositiol (H2)  (endoplasmic reticulum)
   Genes: (PIGM) and (PIGX)

34. Phosphatidylinositol N-acetylglucosaminyltransferase
   1-phosphatidyl-1D-myo-inositol(1-) + UDP-N-acetyl-D-glucosamine -> proton + UDP + 6-(N-acetyl-alpha-D-glucosaminyl)-1-phosphatidyl-1D-myo-inositol(1-)  (cytosol)
   Genes: (PIGC) and (PIGP) and (PIGH) and (PIGA) and (PIGQ) and (DPM2) or (PIGC) and (PIGP) and (PIGH) and (PIGQ) and (PIGA) and (DPM2) or (PIGP) and (PIGQ) and (PIGA) and (PIGH) and (PIGC) and (DPM2) or (PIGP) and (PIGA) and (PIGH) and (PIGQ) and (DPM2) and (PIGC) or (PIGP) and (PIGQ) and (PIGA) and (PIGH) and (PIGC) and (DPM2) or (PIGC) and (PIGP) and (PIGQ) and (PIGA) and (PIGH) and (DPM2) or (PIGP) and (PIGQ) and (PIGA) and (PIGH) and (PIGC) and (DPM2) or (PIGP) and (PIGQ) and (PIGA) and (PIGH) and (DPM2) and (PIGC) or (PIGP) and (PIGQ) and (PIGA) and (PIGH) and (PIGC) and (DPM2) or (PIGP) and (PIGA) and (PIGH) and (PIGQ) and (PIGC) and (DPM2) or (PIGP) and (PIGH) and (PIGQ) and (PIGA) and (DPM2) and (PIGC) or (PIGC) and (PIGP) and (PIGQ) and (PIGA) and (PIGH) and (DPM2) or (PIGP) and (PIGQ) and (PIGA) and (PIGH) and (DPM2) and (PIGC) or (PIGC) and (PIGP) and (PIGA) and (PIGH) and (PIGQ) and (DPM2) or (PIGP) and (PIGA) and (PIGH) and (PIGQ) and (DPM2) and (PIGC) or (PIGP) and (PIGA) and (PIGH) and (PIGQ) and (DPM2) and (PIGC) or (PIGC) and (PIGP) and (PIGQ) and (PIGA) and (PIGH) and (DPM2) or (PIGC) and (PIGP) and (PIGQ) and (PIGH) and (PIGA) and (DPM2) or (PIGC) and (PIGQ) and (PIGP) and (PIGA) and (PIGH) and (DPM2) or (PIGC) and (PIGQ) and (PIGP) and (PIGA) and (PIGH) and (DPM2) or (PIGP) and (PIGH) and (PIGA) and (PIGQ) and (DPM2) and (PIGC) or (PIGP) and (PIGA) and (PIGH) and (PIGQ) and (DPM2) and (PIGC) or (PIGC) and (PIGP) and (PIGH) and (PIGA) and (PIGQ) and (DPM2) or (PIGP) and (PIGQ) and (PIGH) and (PIGA) and (PIGC) and (DPM2) or (PIGC) and (PIGP) and (PIGQ) and (PIGH) and (PIGA) and (DPM2) or (PIGP) and (PIGQ) and (PIGA) and (PIGH) and (DPM2) and (PIGC) or (PIGC) and (PIGP) and (PIGA) and (PIGH) and (PIGQ) and (DPM2) or (PIGP) and (PIGH) and (PIGA) and (PIGQ) and (PIGC) and (DPM2) or (PIGC) and (PIGP) and (PIGA) and (PIGH) and (PIGQ) and (DPM2) or (PIGC) and (PIGP) and (PIGQ) and (PIGA) and (PIGH) and (DPM2) or (PIGC) and (PIGP) and (PIGA) and (PIGH) and (PIGQ) and (DPM2) or (PIGC) and (PIGP) and (PIGQ) and (PIGA) and (PIGH) and (DPM2) or (PIGC) and (PIGP) and (PIGA) and (PIGQ) and (PIGH) and (DPM2) or (PIGP) and (PIGA) and (PIGQ) and (PIGH) and (DPM2) and (PIGC) or (PIGP) and (PIGQ) and (PIGA) and (PIGH) and (DPM2) and (PIGC) or (PIGP) and (PIGQ) and (PIGA) and (PIGH) and (DPM2) and (PIGC) or (PIGP) and (PIGA) and (PIGH) and (PIGQ) and (PIGC) and (DPM2) or (PIGC) and (PIGP) and (PIGQ) and (PIGA) and (PIGH) and (DPM2) or (PIGP) and (PIGQ) and (PIGA) and (PIGH) and (DPM2) and (PIGC) or (PIGP) and (PIGA) and (PIGQ) and (PIGH) and (PIGC) and (DPM2) or (PIGQ) and (PIGP) and (PIGA) and (PIGH) and (PIGC) and (DPM2) or (PIGC) and (PIGQ) and (PIGP) and (PIGA) and (PIGH) and (DPM2) or (PIGP) and (PIGA) and (PIGH) and (PIGQ) and (DPM2) and (PIGC) or (PIGC) and (PIGQ) and (PIGP) and (PIGA) and (PIGH) and (DPM2) or (PIGC) and (PIGP) and (PIGQ) and (PIGA) and (PIGH) and (DPM2) or (PIGP) and (PIGA) and (PIGQ) and (PIGH) and (PIGC) and (DPM2) or (PIGC) and (PIGP) and (PIGQ) and (PIGA) and (PIGH) and (DPM2) or (PIGP) and (PIGH) and (PIGQ) and (PIGA) and (PIGC) and (DPM2) or (PIGC) and (PIGP) and (PIGQ) and (PIGA) and (PIGH) and (DPM2) or (PIGP) and (PIGC) and (PIGQ) and (PIGA) and (PIGH) and (DPM2) or (PIGP) and (PIGA) and (PIGH) and (PIGQ) and (DPM2) and (PIGC) or (PIGP) and (PIGQ) and (PIGH) and (PIGA) and (PIGC) and (DPM2) or (PIGP) and (PIGA) and (PIGH) and (PIGQ) and (DPM2) and (PIGC) or (PIGC) and (PIGP) and (PIGA) and (PIGH) and (PIGQ) and (DPM2) or (PIGQ) and (PIGP) and (PIGA) and (PIGH) and (PIGC) and (DPM2) or (PIGP) and (PIGQ) and (PIGA) and (PIGH) and (DPM2) and (PIGC) or (PIGP) and (PIGH) and (PIGA) and (PIGQ) and (DPM2) and (PIGC) or (PIGQ) and (PIGP) and (PIGA) and (PIGH) and (DPM2) and (PIGC) or (PIGC) and (PIGP) and (PIGA) and (PIGH) and (PIGQ) and (DPM2) or (PIGC) and (PIGP) and (PIGQ) and (PIGA) and (PIGH) and (DPM2) or (PIGC) and (PIGP) and (PIGA) and (PIGH) and (PIGQ) and (DPM2) or (PIGC) and (PIGP) and (PIGH) and (PIGA) and (PIGQ) and (DPM2) or (PIGC) and (PIGP) and (PIGA) and (PIGQ) and (PIGH) and (DPM2) or (PIGP) and (PIGQ) and (PIGH) and (PIGA) and (DPM2) and (PIGC) or (PIGQ) and (PIGP) and (PIGH) and (PIGA) and (PIGC) and (DPM2) or (PIGC) and (PIGP) and (PIGA) and (PIGQ) and (PIGH) and (DPM2) or (PIGC) and (PIGP) and (PIGQ) and (PIGH) and (PIGA) and (DPM2) or (PIGC) and (PIGP) and (PIGA) and (PIGH) and (PIGQ) and (DPM2) or (PIGC) and (PIGQ) and (PIGP) and (PIGA) and (PIGH) and (DPM2) or (PIGC) and (PIGP) and (PIGQ) and (PIGA) and (PIGH) and (DPM2) or (PIGP) and (PIGQ) and (PIGH) and (PIGA) and (DPM2) and (PIGC) or (PIGC) and (PIGP) and (PIGA) and (PIGQ) and (PIGH) and (DPM2)

35. N-acetylglucosaminylphosphatidylinositol deacetylase, EC 3.5.1.89
   H2O + 6-(N-acetyl-alpha-D-glucosaminyl)-1-phosphatidyl-1D-myo-inositol(1-) -> Acetate + 6-(alpha-D-glucosaminyl)-1-phosphatidyl-1D-myo-inositol  (cytosol)
   Genes: PIGL

36. Glucosaminylphosphatidyl inositol acetyltransferase
   6-(alpha-D-glucosaminyl)-1-phosphatidyl-1D-myo-inositol + Palmitoyl-CoA (n-C16:0CoA) -> Coenzyme A + glucosaminyl-acylphosphatidylinositol  (cytosol)
   Genes: PIGW

Subsystem: Glycosylphosphatidylinositol (GPI)-anchor biosynthesis